6-hydroxymethyl-dihydropterin diphosphate biosynthesis I in Hyphomicrobium nitrativorans
Subsystem of Hyphomicrobium-nitrativorans (paromita98/RECONSTRUCTION-OF-GENOME-SCALE-METABOLIC-MODEL), a genome-scale metabolic model of Hyphomicrobium nitrativorans. It holds 6 reactions and 2 genes.

reaction | equation | compartment | EC | gene rule | PMID
rxn00299_c0: GTP 7,8-8,9-dihydrolase | H2O + GTP → 2 H+ + Formate + 7,8-Dihydroneopterin 3'-triphosphate | cytosol | 3.5.4.16 | NC_022997_1_1209602_1210153 or NC_022997_1_1281232_1280696 | -
rxn03419_c0: formamidopyrimidine nucleoside triphosphate amidohydrolase | H2O + Formamidopyrimidine nucleoside triphosphate ⇌ H+ + Formate + 2,5-Diaminopyrimidine nucleoside triphosphate | cytosol | 3.5.4.16 | NC_022997_1_1209602_1210153 or NC_022997_1_1281232_1280696 | -
rxn03421_c0: 2,5-Diaminopyrimidine nucleoside triphosphate mutase | 2,5-Diaminopyrimidine nucleoside triphosphate ⇌ 2,5-Diamino-6-(5'-triphosphoryl-3',4'-trihydroxy-2'-oxopentyl)- amino-4-oxopyrimidine | cytosol | 3.5.4.16 | NC_022997_1_1209602_1210153 or NC_022997_1_1281232_1280696 | -
rxn03174_c0: 2-Amino-4-hydroxy-6-(erythro-1,2,3-trihydroxypropyl) dihydropteridine triphosphate hydrolase | 2,5-Diamino-6-(5'-triphosphoryl-3',4'-trihydroxy-2'-oxopentyl)- amino-4-oxopyrimidine → H2O + 7,8-Dihydroneopterin 3'-triphosphate | cytosol | 3.5.4.16 | NC_022997_1_1209602_1210153 or NC_022997_1_1281232_1280696 | -
rxn00302_c0: GTP 8,9-hydrolase | H2O + GTP → H+ + Formamidopyrimidine nucleoside triphosphate | cytosol | 3.5.4.16 | NC_022997_1_1209602_1210153 or NC_022997_1_1281232_1280696 | -
rxn02504_c0: 2-amino-4-hydroxy-6-(D-erythro-1,2,3-trihydroxypropyl)-7,8-dihydropteridine glycolaldehyde-lyase | Dihydroneopterin → Glycolaldehyde + 6-hydroxymethyl dihydropterin | cytosol | 4.1.2.25 | - | -